One subsystem of Model Exported from COBRA Toolbox (emilpaulitz/PCM), a genome-scale metabolic model of an organism or community that the file does not name: 11 reactions and 4 genes.

1. (1R,6R)-6-hydroxy-2-succinylcyclohexa-2,4-diene-1-carboxylate hydrolyase (2-succinylbenzoate-forming), EC 4.2.1.113
   (1R,6R)-6-Hydroxy-2-succinylcyclohexa-2,4-diene-1-carboxylate => H2O, water + 2-Succinylbenzoate  (chloroplast)
   Genes: At1g68890/At1g68900
   Note: Imported from aragem model, gpr from Uniprot

2. R12254
   O2, oxygen + 2 1,4-Dihydroxy-2-naphthoate <=> 2 H2O, water + 2 2-Carboxy-1,4-naphthoquinone  (chloroplast)
   Genes: unknown gene
   Note: Modified to account for stoichiometry; Mechanism unknown

3. 1,4-dihydroxy-2-naphthoyl-CoA hydrolase, EC 3.1.2.28
   H2O, water + 1,4-Dihydroxy-2-naphthoyl-CoA <=> CoA + 4 H+, proton + 1,4-Dihydroxy-2-naphthoate  (chloroplast)
   Genes: unknown gene

4. 2-succinyl-5-enolpyruvyl-6-hydroxy-3-cyclohexene-1-carboxylate synthase, EC 2.2.1.9
   alpha-Ketoglutarate, 2-Oxoglutarate + 2 H+, proton + Isochorismate => CO2, carbon dioxide + 2-Succinyl-5-enolpyruvyl-6-hydroxy-3-cyclohexene-1-carboxylate  (chloroplast)
   Genes: At1g68890/At1g68900
   Note: Imported from aragem model, gpr from Uniprot

5. 2-succinyl-6-hydroxy-2,4-cyclohexadiene-1-carboxylate synthase, EC 4.2.99.20
   2-Succinyl-5-enolpyruvyl-6-hydroxy-3-cyclohexene-1-carboxylate => Pyruvate + H+, proton + (1R,6R)-6-Hydroxy-2-succinylcyclohexa-2,4-diene-1-carboxylate  (chloroplast)
   Genes: At1g68890/At1g68900
   Note: Imported from aragem model, gpr from Uniprot

6. O-succinylbenzoate:CoA ligase (AMP-forming), EC 6.2.1.26
   Adenosine 5-triphosphate + CoA + 3 H+, proton + 2-Succinylbenzoate => Diphosphate, Pyrophosphate + Adenosine 5-monophosphate + 2-Succinylbenzoyl-CoA  (chloroplast)
   Genes: At1g30520
   Note: Imported from aragem model, gpr from Uniprot

7. 4-(2-carboxyphenyl)-4-oxobutanoyl-CoA dehydratase (cyclizing), EC 4.1.3.36
   2-Succinylbenzoyl-CoA => H2O, water + 1,4-Dihydroxy-2-naphthoyl-CoA  (chloroplast)
   Genes: GRMZM2G060156_T01.CDS or GRMZM2G060156_T02.CDS
   Note: Evidence and GPR from Uniprot or BRENDA

8. dithiothreitol reductase; mechanism unknown; required forphylloquinone biosynthesis
   NADPH + H+, proton + Oxidized dithiothreitol => NADP+ + Dithiothreitol  (chloroplast)

9. phylloquinone:oxidized-dithiothreitol oxidoreductase, EC 1.17.4.4
   Vitamin K1 epoxide + Dithiothreitol => H2O, water + Phylloquinone + Oxidized dithiothreitol  (chloroplast)
   Genes: unknown gene

10. peptidyl-glutamate 4-carboxylase (2-methyl-3-phytyl-1,4-naphthoquinone-epoxidizing), EC 4.1.1.90
   O2, oxygen + CO2, carbon dioxide + Phylloquinol + Gla protein precursor => H2O, water + Vitamin K1 epoxide + Gla protein  (chloroplast)
   Genes: unknown gene

11. recycling of Gla protein precursor; mechanism unknown; required for phylloquinone biosynthesis
   Gla protein => CO2, carbon dioxide + Gla protein precursor  (chloroplast)

Subsystem: Phylloquinone biosynthesis